A KEGG organism pathway
Organism: Bifidobacterium adolescentis 22L (Prokaryotes > Bacteria > Actinomycetota > Bifidobacterium)
Derived from the reference map by orthology, which does not show that the pathway is active here.

[Reaction sequence 1 (genes listed for only part of it)]
1) IMP => Xanthosine 5'-phosphate. IMP + NAD+ + H2O <=> Xanthosine 5'-phosphate + NADH + H+ (R01130, EC 1.1.1.205). Catalysed by IMP dehydrogenase: BADO_0465, BADO_0826.
2) Xanthosine 5'-phosphate => GMP. ATP + Xanthosine 5'-phosphate + Ammonia <=> AMP + Diphosphate + GMP (R01230, EC 6.3.5.2). Catalysed by GMP synthase (glutamine-hydrolysing): BADO_0221, BADO_0731. Alternatively: ATP + Xanthosine 5'-phosphate + L-Glutamine + H2O <=> AMP + Diphosphate + GMP + L-Glutamate (R01231, EC 6.3.5.2). Catalysed by GMP synthase (glutamine-hydrolysing): BADO_0221, BADO_0731.
3) GMP <=> GDP. ATP + GMP <=> ADP + GDP (R00332, EC 2.7.4.8). Catalysed by guanylate kinase: BADO_0551.
4) GDP <=> GTP. Reaction R00330. No gene is listed for this step.

[Reaction sequence 2 (genes listed for only part of it)]
1) IMP => N6-(1,2-Dicarboxyethyl)-AMP. GTP + IMP + L-Aspartate <=> GDP + Orthophosphate + N6-(1,2-Dicarboxyethyl)-AMP (R01135, EC 6.3.4.4). Catalysed by adenylosuccinate synthase: BADO_0054.
2) N6-(1,2-Dicarboxyethyl)-AMP => AMP. N6-(1,2-Dicarboxyethyl)-AMP <=> Fumarate + AMP (R01083, EC 4.3.2.2). Catalysed by adenylosuccinate lyase: BADO_0568.
3) AMP <=> ADP. ATP + AMP <=> 2 ADP (R00127, EC 2.7.4.3). Catalysed by adenylate kinase: BADO_0349.
4) ADP <=> ATP. Reaction R00331. No gene is listed for this step.

[Reaction sequence 3 (genes listed for only part of it)]
1) UMP <=> UDP. ATP + UMP <=> ADP + UDP (R00158, EC 2.7.4.22). Catalysed by uridylate kinase: BADO_0832.
2) UDP <=> UTP. Reaction R00156. No gene is listed for this step.
3) UTP => CTP. ATP + UTP + Ammonia <=> ADP + Orthophosphate + CTP (R00571, EC 6.3.4.2). Catalysed by CTP synthase: BADO_0755. Alternatively: ATP + UTP + L-Glutamine + H2O <=> ADP + Orthophosphate + CTP + L-Glutamate (R00573, EC 6.3.4.2). Catalysed by CTP synthase: BADO_0755.
4) CTP <=> CDP. Reaction R00570. No gene is listed for this step.

[Reaction sequence 4 (genes listed for only part of it)]
1) UDP <=> dUDP. Reaction R02018. No gene is listed for this step.
2) dUDP <=> dUTP. Reaction R02331. No gene is listed for this step.
3) dUTP => dUMP. dUTP + H2O <=> dUMP + Diphosphate (R02100, EC 3.6.1.23). Catalysed by dUTP diphosphatase: BADO_1055.
4) dUMP => dTMP. dUMP + 5,10-Methylenetetrahydrofolate <=> Dihydrofolate + dTMP (R02101, EC 2.1.1.45). Catalysed by thymidylate synthase: BADO_0394.
5) dTMP => dTDP. ATP + dTMP <=> ADP + dTDP (R02094, EC 2.7.4.9). Catalysed by dTMP kinase: BADO_0170.
6) dTDP <=> dTTP. Reaction R02093. No gene is listed for this step.

[Further reactions]
* Adenosine => Inosine. Adenosine + H2O <=> Inosine + Ammonia (R01560, EC 3.5.4.4). Catalysed by purine-nucleoside/S-methyl-5'-thioadenosine phosphorylase / adenosine deaminase: BADO_0276.
* Inosine <=> Hypoxanthine. Inosine + Orthophosphate <=> Hypoxanthine + alpha-D-Ribose 1-phosphate (R01863, EC 2.4.2.1). Catalysed by purine-nucleoside/S-methyl-5'-thioadenosine phosphorylase / adenosine deaminase: BADO_0276.
* Guanosine <=> Guanine. Guanosine + Orthophosphate <=> Guanine + alpha-D-Ribose 1-phosphate (R02147, EC 2.4.2.1). Catalysed by purine-nucleoside/S-methyl-5'-thioadenosine phosphorylase / adenosine deaminase: BADO_0276.
* Adenine <=> AMP. AMP + Diphosphate <=> Adenine + 5-Phospho-alpha-D-ribose 1-diphosphate (R00190, EC 2.4.2.7). Catalysed by adenine phosphoribosyltransferase: BADO_0856.
* Hypoxanthine => IMP. IMP + Diphosphate <=> Hypoxanthine + 5-Phospho-alpha-D-ribose 1-diphosphate (R01132, EC 2.4.2.8). Catalysed by hypoxanthine phosphoribosyltransferase: BADO_0413.
* dGTP => Deoxyguanosine. dGTP + H2O <=> Deoxyguanosine + Triphosphate (R01856, EC 3.1.5.1). Catalysed by dGTPase: BADO_0509.
* Guanine => GMP. GMP + Diphosphate <=> Guanine + 5-Phospho-alpha-D-ribose 1-diphosphate (R01229, EC 2.4.2.22, 2.4.2.8). Catalysed by hypoxanthine phosphoribosyltransferase: BADO_0413; xanthine phosphoribosyltransferase: BADO_0737.
* dGMP <=> dGDP. ATP + dGMP <=> ADP + dGDP (R02090, EC 2.7.4.8). Catalysed by guanylate kinase: BADO_0551.
* Uracil => UMP. UMP + Diphosphate <=> Uracil + 5-Phospho-alpha-D-ribose 1-diphosphate (R00966, EC 2.4.2.9). Catalysed by uracil phosphoribosyltransferase: BADO_0134.
* dUMP => dUDP. ATP + dUMP <=> ADP + dUDP (R02098, EC 2.7.4.9). Catalysed by dTMP kinase: BADO_0170.
* dCTP => dUTP. dCTP + H2O <=> dUTP + Ammonia (R02325, EC 3.5.4.13). Catalysed by dCTP deaminase: BADO_1686.
* dTTP => dTMP. dTTP + H2O <=> dTMP + Diphosphate (R11323, EC 3.6.1.-). Catalysed by nucleoside triphosphate pyrophosphatase: BADO_1617.
* Adenosine <=> Adenine. Adenosine + Orthophosphate <=> Adenine + alpha-D-Ribose 1-phosphate (R01561, EC 2.4.2.1). Catalysed by purine-nucleoside/S-methyl-5'-thioadenosine phosphorylase / adenosine deaminase: BADO_0276.
* Xanthine => Xanthosine 5'-phosphate. Xanthosine 5'-phosphate + Diphosphate <=> Xanthine + 5-Phospho-alpha-D-ribose 1-diphosphate (R02142, EC 2.4.2.22, 2.4.2.8). Catalysed by hypoxanthine phosphoribosyltransferase: BADO_0413; xanthine phosphoribosyltransferase: BADO_0737.
* ATP => dATP. ATP + Formate <=> dATP + CO2 + H2O (R11634, EC 1.1.98.6). Catalysed by ribonucleoside-triphosphate reductase (formate): BADO_1655.
* GTP => dGTP. GTP + Formate <=> dGTP + CO2 + H2O (R11633, EC 1.1.98.6). Catalysed by ribonucleoside-triphosphate reductase (formate): BADO_1655.
* UTP => UMP. UTP + H2O <=> UMP + Diphosphate (R00662, EC 3.6.1.-). Catalysed by nucleoside triphosphate pyrophosphatase: BADO_1617.
* UTP => dUTP. UTP + Formate <=> dUTP + CO2 + H2O (R11635, EC 1.1.98.6). Catalysed by ribonucleoside-triphosphate reductase (formate): BADO_1655.
* CTP => CMP. CTP + H2O <=> CMP + Diphosphate (R00515, EC 3.6.1.-). Catalysed by nucleoside triphosphate pyrophosphatase: BADO_1617.
* CTP => dCTP. CTP + Formate <=> dCTP + CO2 + H2O (R11636, EC 1.1.98.6). Catalysed by ribonucleoside-triphosphate reductase (formate): BADO_1655.
* XTP => Xanthosine 5'-phosphate. XTP + H2O <=> Xanthosine 5'-phosphate + Diphosphate (R02720, EC 3.6.1.66). Catalysed by XTP/dITP diphosphohydrolase: BADO_0238.
* dITP => 2'-Deoxyinosine 5'-phosphate. dITP + H2O <=> 2'-Deoxyinosine 5'-phosphate + Diphosphate (R03531, EC 3.6.1.66). Catalysed by XTP/dITP diphosphohydrolase: BADO_0238.
* dAMP <=> dADP. ATP + dAMP <=> ADP + dADP (R01547, EC 2.7.4.3). Catalysed by adenylate kinase: BADO_0349.

This pathway is Nucleotide metabolism - Bifidobacterium adolescentis 22L.
KEGG pathway badl01232
Class: Pathway map
